Biosynthesis of secondary metabolites in an organism or community that the file does not name (part 2 of 3)
Subsystem of workspaceSIIIKEstillAddingMetsAndMBs12thSep (franciscozorrilla/Chalmers-iGEM2018), a genome-scale metabolic model of an organism or community that the file does not name. It holds 503 reactions and 325 genes.

reaction | equation | compartment | EC | gene rule | PMID
B-hydroxyacyl-CoA dehydratase (trans-tetradec-2-enoyl-CoA) | (S)-3-hydroxytetradecanoyl-CoA ⇌ H2O + trans-tetradec-2-enoyl-CoA | system | 4.2.1.134 | KQC43059.1 | -
trans-2-enoyl-CoA reductase (n-C14:0CoA) | H+ + NADPH + trans-tetradec-2-enoyl-CoA → myristoyl-CoA + NADP(+) | system | 1.3.1.93 | KQC44979.1 | -
acyl-CoA oxidase (tetradecanoyl-CoA) | myristoyl-CoA + oxygen → hydrogen peroxide + trans-tetradec-2-enoyl-CoA | system | 1.3.3.6 | KQC44054.1 | -
peroxisomal acyl-CoA thioesterase | H2O + myristoyl-CoA → coenzyme A + H+ + myristate | system | 3.1.2.2 | KQC42956.1 | -
elongase I (3-oxopalmitoyl-CoA) | H+ + malonyl-CoA + myristoyl-CoA → 3-oxopalmitoyl-CoA + carbon dioxide + coenzyme A | system | 2.3.1.199 | KQC42449.1 or KQC43145.1 or KQC45241.1 | -
acetyl-CoA C-acyltransferase (myristoyl-CoA) | 3-oxopalmitoyl-CoA + coenzyme A → acetyl-CoA + myristoyl-CoA | system | 2.3.1.16 | KQC43355.1 | -
B-ketoacyl-CoA reductase ((S)-3-hydroxypalmitoyl-CoA) | 3-oxopalmitoyl-CoA + H+ + NADPH → (S)-3-hydroxypalmitoyl-CoA + NADP(+) | system | 1.1.1.330 | KQC45565.1 | -
B-hydroxyacyl-CoA dehydratase (trans-hexadec-2-enoyl-CoA) | (S)-3-hydroxypalmitoyl-CoA ⇌ H2O + trans-hexadec-2-enoyl-CoA | system | 4.2.1.134 | KQC43059.1 | -
trans-2-enoyl-CoA reductase (n-C16:0CoA) | H+ + NADPH + trans-hexadec-2-enoyl-CoA → NADP(+) + palmitoyl-CoA | system | 1.3.1.93 | KQC44979.1 | -
acyl-CoA oxidase (hexadecanoyl-CoA) | oxygen + palmitoyl-CoA → hexadec-2-enoyl-CoA + hydrogen peroxide | system | 1.3.3.6 | KQC44054.1 | -
peroxisomal acyl-CoA thioesterase | H2O + palmitoyl-CoA → coenzyme A + H+ + palmitate | system | 3.1.2.2 | KQC42956.1 | -
elongase II (3-oxooctadecanoyl-CoA) | H+ + malonyl-CoA + palmitoyl-CoA → 3-oxooctadecanoyl-CoA + carbon dioxide + coenzyme A | system | 2.3.1.199 | KQC42449.1 or KQC43145.1 or KQC45241.1 | -
acetyl-CoA C-acyltransferase (palmitoyl-CoA) | 3-oxooctadecanoyl-CoA + coenzyme A → acetyl-CoA + palmitoyl-CoA | system | 2.3.1.16 | KQC43355.1 | -
glycerol-3-phosphate acyltransferase (16:0), ER membrane | glycerol 3-phosphate + palmitoyl-CoA → coenzyme A + 1-acyl-sn-glycerol 3-phosphate (16:0) | system | 2.3.1.15, 2.3.1.42 | KQC42568.1 or KQC45408.1 or KQC45409.1 | -
1-acyl-sn-glycerol-3-phosphate acyltransferase (1-16:0, 2-16:1), ER membrane | palmitoleoyl-CoA(4-) + 1-acyl-sn-glycerol 3-phosphate (16:0) → coenzyme A + phosphatidate (1-16:0, 2-16:1) | system | 2.3.1.23, 2.3.1.51 | KQC40985.1 | -
PA phosphatase (1-16:0, 2-16:1), ER membrane | H2O + phosphatidate (1-16:0, 2-16:1) → phosphate + diglyceride (1-16:0, 2-16:1) | system | 3.1.3.-, 3.1.3.4, 3.1.3.81 | KQC41915.1 or KQC44507.1 or KQC44708.1 | -
DAG kinase (1-16:0, 2-16:1), ER membrane | CTP + diglyceride (1-16:0, 2-16:1) → CDP + H+ + phosphatidate (1-16:0, 2-16:1) | system | 2.7.1.174 | KQC40864.1 | -
nucleoside diphosphate kinase | ATP + CDP → ADP + CTP | system | 2.7.4.6 | KQC42691.1 | -
mevalonate kinase (ctp) | (R)-mevalonate + CTP → (R)-5-phosphomevalonic acid + CDP + H+ | system | 2.7.1.36 | KQC41958.1 | -
CDP-diacylglycerol synthase (1-16:0, 2-16:1), ER membrane | CTP + H+ + phosphatidate (1-16:0, 2-16:1) ⇌ diphosphate + CDP-diacylglycerol (1-16:0, 2-16:1) | system | 2.7.7.41 | KQC45446.1 | -
PS synthase (1-16:0, 2-16:1), ER membrane | L-serine + CDP-diacylglycerol (1-16:0, 2-16:1) → CMP + H+ + phosphatidyl-L-serine (1-16:0, 2-16:1) | system | 2.7.8.8 | KQC44337.1 | -
PS decarboxylase (1-16:0, 2-16:1), mitochondrial membrane | H+ + phosphatidyl-L-serine (1-16:0, 2-16:1) → carbon dioxide + phosphatidylethanolamine (1-16:0, 2-16:1) | system | 4.1.1.65 | KQC41502.1 or KQC43726.1 | -
PE methyltransferase (1-16:0, 2-16:1), ER membrane | S-adenosyl-L-methionine + phosphatidylethanolamine (1-16:0, 2-16:1) → H+ + S-adenosyl-L-homocysteine + phosphatidyl-N-methylethanolamine (1-16:0, 2-16:1) | system | 2.1.1.17, 2.1.1.71 | KQC42909.1 or KQC43738.1 | -
phosphatidyl-N-methylethanolamine methyltransferase (1-16:0, 2-16:1), ER membrane | S-adenosyl-L-methionine + phosphatidyl-N-methylethanolamine (1-16:0, 2-16:1) → H+ + S-adenosyl-L-homocysteine + phosphatidyl-N,N-dimethylethanolamine (1-16:0, 2-16:1) | system | 2.1.1.17, 2.1.1.71 | KQC42909.1 | -
phosphatidyl-N,N-dimethylethanolamine methyltransferase (1-16:0, 2-16:1), ER membrane | S-adenosyl-L-methionine + phosphatidyl-N,N-dimethylethanolamine (1-16:0, 2-16:1) → H+ + S-adenosyl-L-homocysteine + phosphatidylcholine (1-16:0, 2-16:1) | system | 2.1.1.17, 2.1.1.71 | KQC42909.1 | -
PC phospholipase D (1-16:0, 2-16:1), cell envelope | H2O + phosphatidylcholine (1-16:0, 2-16:1) → choline + H+ + phosphatidate (1-16:0, 2-16:1) | system | 3.1.4.4 | KQC42600.1 | -
CDP-diacylglycerol synthase (1-16:1, 2-16:1), ER membrane | CTP + H+ + phosphatidate (1-16:1, 2-16:1) ⇌ diphosphate + CDP-diacylglycerol (1-16:1, 2-16:1) | system | 2.7.7.41 | KQC45446.1 | -
PS synthase (1-16:1, 2-16:1), ER membrane | L-serine + CDP-diacylglycerol (1-16:1, 2-16:1) → CMP + H+ + phosphatidyl-L-serine (1-16:1, 2-16:1) | system | 2.7.8.8 | KQC44337.1 | -
PS decarboxylase (1-16:1, 2-16:1), mitochondrial membrane | H+ + phosphatidyl-L-serine (1-16:1, 2-16:1) → carbon dioxide + phosphatidylethanolamine (1-16:1, 2-16:1) | system | 4.1.1.65 | KQC41502.1 or KQC43726.1 | -
PE methyltransferase (1-16:1, 2-16:1), ER membrane | S-adenosyl-L-methionine + phosphatidylethanolamine (1-16:1, 2-16:1) → H+ + S-adenosyl-L-homocysteine + phosphatidyl-N-methylethanolamine (1-16:1, 2-16:1) | system | 2.1.1.17, 2.1.1.71 | KQC42909.1 or KQC43738.1 | -
phosphatidyl-N-methylethanolamine methyltransferase (1-16:1, 2-16:1), ER membrane | S-adenosyl-L-methionine + phosphatidyl-N-methylethanolamine (1-16:1, 2-16:1) → H+ + S-adenosyl-L-homocysteine + phosphatidyl-N,N-dimethylethanolamine (1-16:1, 2-16:1) | system | 2.1.1.17, 2.1.1.71 | KQC42909.1 | -
phosphatidyl-N,N-dimethylethanolamine methyltransferase (1-16:1, 2-16:1), ER membrane | S-adenosyl-L-methionine + phosphatidyl-N,N-dimethylethanolamine (1-16:1, 2-16:1) → H+ + S-adenosyl-L-homocysteine + phosphatidylcholine (1-16:1, 2-16:1) | system | 2.1.1.17, 2.1.1.71 | KQC42909.1 | -
PC phospholipase D (1-16:1, 2-16:1), cell envelope | H2O + phosphatidylcholine (1-16:1, 2-16:1) → choline + H+ + phosphatidate (1-16:1, 2-16:1) | system | 3.1.4.4 | KQC42600.1 | -
PA phosphatase (1-16:1, 2-16:1), ER membrane | H2O + phosphatidate (1-16:1, 2-16:1) → phosphate + diglyceride (1-16:1, 2-16:1) | system | 3.1.3.-, 3.1.3.4, 3.1.3.81 | KQC41915.1 or KQC44507.1 or KQC44708.1 | -
DAG kinase (1-16:1, 2-16:1), ER membrane | CTP + diglyceride (1-16:1, 2-16:1) → CDP + H+ + phosphatidate (1-16:1, 2-16:1) | system | 2.7.1.174 | KQC40864.1 | -
ethanolaminephosphotransferase (1-16:1, 2-16:1), ER membrane | CDP-ethanolamine + diglyceride (1-16:1, 2-16:1) → CMP + H+ + phosphatidylethanolamine (1-16:1, 2-16:1) | system | 2.7.8.1, 2.7.8.2 | KQC41468.1 or KQC43452.1 | -
cholinephosphotransferase (1-16:1, 2-16:1), ER membrane | CDP-choline + diglyceride (1-16:1, 2-16:1) → CMP + H+ + phosphatidylcholine (1-16:1, 2-16:1) | system | 2.7.8.1, 2.7.8.2 | KQC41468.1 or KQC43452.1 | -
CDP-diacylglycerol synthase (1-18:0, 2-16:1), ER membrane | CTP + H+ + phosphatidate (1-18:0, 2-16:1) ⇌ diphosphate + CDP-diacylglycerol (1-18:0, 2-16:1) | system | 2.7.7.41 | KQC45446.1 | -
PS synthase (1-18:0, 2-16:1), ER membrane | L-serine + CDP-diacylglycerol (1-18:0, 2-16:1) → CMP + H+ + phosphatidyl-L-serine (1-18:0, 2-16:1) | system | 2.7.8.8 | KQC44337.1 | -
PS decarboxylase (1-18:0, 2-16:1), mitochondrial membrane | H+ + phosphatidyl-L-serine (1-18:0, 2-16:1) → carbon dioxide + phosphatidylethanolamine (1-18:0, 2-16:1) | system | 4.1.1.65 | KQC41502.1 or KQC43726.1 | -
PE methyltransferase (1-18:0, 2-16:1), ER membrane | S-adenosyl-L-methionine + phosphatidylethanolamine (1-18:0, 2-16:1) → H+ + S-adenosyl-L-homocysteine + phosphatidyl-N-methylethanolamine (1-18:0, 2-16:1) | system | 2.1.1.17, 2.1.1.71 | KQC42909.1 or KQC43738.1 | -
phosphatidyl-N-methylethanolamine methyltransferase (1-18:0, 2-16:1), ER membrane | S-adenosyl-L-methionine + phosphatidyl-N-methylethanolamine (1-18:0, 2-16:1) → H+ + S-adenosyl-L-homocysteine + phosphatidyl-N,N-dimethylethanolamine (1-18:0, 2-16:1) | system | 2.1.1.17, 2.1.1.71 | KQC42909.1 | -
phosphatidyl-N,N-dimethylethanolamine methyltransferase (1-18:0, 2-16:1), ER membrane | S-adenosyl-L-methionine + phosphatidyl-N,N-dimethylethanolamine (1-18:0, 2-16:1) → H+ + S-adenosyl-L-homocysteine + phosphatidylcholine (1-18:0, 2-16:1) | system | 2.1.1.17, 2.1.1.71 | KQC42909.1 | -
PC phospholipase D (1-18:0, 2-16:1), cell envelope | H2O + phosphatidylcholine (1-18:0, 2-16:1) → choline + H+ + phosphatidate (1-18:0, 2-16:1) | system | 3.1.4.4 | KQC42600.1 | -
PA phosphatase (1-18:0, 2-16:1), ER membrane | H2O + phosphatidate (1-18:0, 2-16:1) → phosphate + diglyceride (1-18:0, 2-16:1) | system | 3.1.3.-, 3.1.3.4, 3.1.3.81 | KQC41915.1 or KQC44507.1 or KQC44708.1 | -
DAG kinase (1-18:0, 2-16:1), ER membrane | CTP + diglyceride (1-18:0, 2-16:1) → CDP + H+ + phosphatidate (1-18:0, 2-16:1) | system | 2.7.1.174 | KQC40864.1 | -
ethanolaminephosphotransferase (1-18:0, 2-16:1), ER membrane | CDP-ethanolamine + diglyceride (1-18:0, 2-16:1) → CMP + H+ + phosphatidylethanolamine (1-18:0, 2-16:1) | system | 2.7.8.1, 2.7.8.2 | KQC41468.1 or KQC43452.1 | -
cholinephosphotransferase (1-18:0, 2-16:1), ER membrane | CDP-choline + diglyceride (1-18:0, 2-16:1) → CMP + H+ + phosphatidylcholine (1-18:0, 2-16:1) | system | 2.7.8.1, 2.7.8.2 | KQC41468.1 or KQC43452.1 | -
CDP-diacylglycerol synthase (1-18:1, 2-16:1), ER membrane | CTP + H+ + phosphatidate (1-18:1, 2-16:1) ⇌ diphosphate + CDP-diacylglycerol (1-18:1, 2-16:1) | system | 2.7.7.41 | KQC45446.1 | -
PS synthase (1-18:1, 2-16:1), ER membrane | L-serine + CDP-diacylglycerol (1-18:1, 2-16:1) → CMP + H+ + phosphatidyl-L-serine (1-18:1, 2-16:1) | system | 2.7.8.8 | KQC44337.1 | -
PS decarboxylase (1-18:1, 2-16:1), mitochondrial membrane | H+ + phosphatidyl-L-serine (1-18:1, 2-16:1) → carbon dioxide + phosphatidylethanolamine (1-18:1, 2-16:1) | system | 4.1.1.65 | KQC41502.1 or KQC43726.1 | -
PE methyltransferase (1-18:1, 2-16:1), ER membrane | S-adenosyl-L-methionine + phosphatidylethanolamine (1-18:1, 2-16:1) → H+ + S-adenosyl-L-homocysteine + phosphatidyl-N-methylethanolamine (1-18:1, 2-16:1) | system | 2.1.1.17, 2.1.1.71 | KQC42909.1 or KQC43738.1 | -
phosphatidyl-N-methylethanolamine methyltransferase (1-18:1, 2-16:1), ER membrane | S-adenosyl-L-methionine + phosphatidyl-N-methylethanolamine (1-18:1, 2-16:1) → H+ + S-adenosyl-L-homocysteine + phosphatidyl-N,N-dimethylethanolamine (1-18:1, 2-16:1) | system | 2.1.1.17, 2.1.1.71 | KQC42909.1 | -
phosphatidyl-N,N-dimethylethanolamine methyltransferase (1-18:1, 2-16:1), ER membrane | S-adenosyl-L-methionine + phosphatidyl-N,N-dimethylethanolamine (1-18:1, 2-16:1) → H+ + S-adenosyl-L-homocysteine + phosphatidylcholine (1-18:1, 2-16:1) | system | 2.1.1.17, 2.1.1.71 | KQC42909.1 | -
PC phospholipase D (1-18:1, 2-16:1), cell envelope | H2O + phosphatidylcholine (1-18:1, 2-16:1) → choline + H+ + phosphatidate (1-18:1, 2-16:1) | system | 3.1.4.4 | KQC42600.1 | -
PA phosphatase (1-18:1, 2-16:1), ER membrane | H2O + phosphatidate (1-18:1, 2-16:1) → phosphate + diglyceride (1-18:1, 2-16:1) | system | 3.1.3.-, 3.1.3.4, 3.1.3.81 | KQC41915.1 or KQC44507.1 or KQC44708.1 | -
DAG kinase (1-18:1, 2-16:1), ER membrane | CTP + diglyceride (1-18:1, 2-16:1) → CDP + H+ + phosphatidate (1-18:1, 2-16:1) | system | 2.7.1.174 | KQC40864.1 | -
ethanolaminephosphotransferase (1-18:1, 2-16:1), ER membrane | CDP-ethanolamine + diglyceride (1-18:1, 2-16:1) → CMP + H+ + phosphatidylethanolamine (1-18:1, 2-16:1) | system | 2.7.8.1, 2.7.8.2 | KQC41468.1 or KQC43452.1 | -
cholinephosphotransferase (1-18:1, 2-16:1), ER membrane | CDP-choline + diglyceride (1-18:1, 2-16:1) → CMP + H+ + phosphatidylcholine (1-18:1, 2-16:1) | system | 2.7.8.1, 2.7.8.2 | KQC41468.1 or KQC43452.1 | -
CDP-diacylglycerol synthase (1-16:0, 2-18:1), ER membrane | CTP + H+ + phosphatidate (1-16:0, 2-18:1) ⇌ diphosphate + CDP-diacylglycerol (1-16:0, 2-18:1) | system | 2.7.7.41 | KQC45446.1 | -
PS synthase (1-16:0, 2-18:1), ER membrane | L-serine + CDP-diacylglycerol (1-16:0, 2-18:1) → CMP + H+ + phosphatidyl-L-serine (1-16:0, 2-18:1) | system | 2.7.8.8 | KQC44337.1 | -
PS decarboxylase (1-16:0, 2-18:1), mitochondrial membrane | H+ + phosphatidyl-L-serine (1-16:0, 2-18:1) → carbon dioxide + phosphatidylethanolamine (1-16:0, 2-18:1) | system | 4.1.1.65 | KQC41502.1 or KQC43726.1 | -
PE methyltransferase (1-16:0, 2-18:1), ER membrane | S-adenosyl-L-methionine + phosphatidylethanolamine (1-16:0, 2-18:1) → H+ + S-adenosyl-L-homocysteine + phosphatidyl-N-methylethanolamine (1-16:0, 2-18:1) | system | 2.1.1.17, 2.1.1.71 | KQC42909.1 or KQC43738.1 | -
phosphatidyl-N-methylethanolamine methyltransferase (1-16:0, 2-18:1), ER membrane | S-adenosyl-L-methionine + phosphatidyl-N-methylethanolamine (1-16:0, 2-18:1) → H+ + S-adenosyl-L-homocysteine + phosphatidyl-N,N-dimethylethanolamine (1-16:0, 2-18:1) | system | 2.1.1.17, 2.1.1.71 | KQC42909.1 | -
phosphatidyl-N,N-dimethylethanolamine methyltransferase (1-16:0, 2-18:1), ER membrane | S-adenosyl-L-methionine + phosphatidyl-N,N-dimethylethanolamine (1-16:0, 2-18:1) → H+ + S-adenosyl-L-homocysteine + phosphatidylcholine (1-16:0, 2-18:1) | system | 2.1.1.17, 2.1.1.71 | KQC42909.1 | -
PC phospholipase D (1-16:0, 2-18:1), cell envelope | H2O + phosphatidylcholine (1-16:0, 2-18:1) → choline + H+ + phosphatidate (1-16:0, 2-18:1) | system | 3.1.4.4 | KQC42600.1 | -
PA phosphatase (1-16:0, 2-18:1), ER membrane | H2O + phosphatidate (1-16:0, 2-18:1) → phosphate + diglyceride (1-16:0, 2-18:1) | system | 3.1.3.-, 3.1.3.4, 3.1.3.81 | KQC41915.1 or KQC44507.1 or KQC44708.1 | -
DAG kinase (1-16:0, 2-18:1), ER membrane | CTP + diglyceride (1-16:0, 2-18:1) → CDP + H+ + phosphatidate (1-16:0, 2-18:1) | system | 2.7.1.174 | KQC40864.1 | -
ethanolaminephosphotransferase (1-16:0, 2-18:1), ER membrane | CDP-ethanolamine + diglyceride (1-16:0, 2-18:1) → CMP + H+ + phosphatidylethanolamine (1-16:0, 2-18:1) | system | 2.7.8.1, 2.7.8.2 | KQC41468.1 or KQC43452.1 | -
cholinephosphotransferase (1-16:0, 2-18:1), ER membrane | CDP-choline + diglyceride (1-16:0, 2-18:1) → CMP + H+ + phosphatidylcholine (1-16:0, 2-18:1) | system | 2.7.8.1, 2.7.8.2 | KQC41468.1 or KQC43452.1 | -
CDP-diacylglycerol synthase (1-16:1, 2-18:1), ER membrane | CTP + H+ + phosphatidate (1-16:1, 2-18:1) ⇌ diphosphate + CDP-diacylglycerol (1-16:1, 2-18:1) | system | 2.7.7.41 | KQC45446.1 | -
PS synthase (1-16:1, 2-18:1), ER membrane | L-serine + CDP-diacylglycerol (1-16:1, 2-18:1) → CMP + H+ + phosphatidyl-L-serine (1-16:1, 2-18:1) | system | 2.7.8.8 | KQC44337.1 | -
PS decarboxylase (1-16:1, 2-18:1), mitochondrial membrane | H+ + phosphatidyl-L-serine (1-16:1, 2-18:1) → carbon dioxide + phosphatidylethanolamine (1-16:1, 2-18:1) | system | 4.1.1.65 | KQC41502.1 or KQC43726.1 | -
PE methyltransferase (1-16:1, 2-18:1), ER membrane | S-adenosyl-L-methionine + phosphatidylethanolamine (1-16:1, 2-18:1) → H+ + S-adenosyl-L-homocysteine + phosphatidyl-N-methylethanolamine (1-16:1, 2-18:1) | system | 2.1.1.17, 2.1.1.71 | KQC42909.1 or KQC43738.1 | -
phosphatidyl-N-methylethanolamine methyltransferase (1-16:1, 2-18:1), ER membrane | S-adenosyl-L-methionine + phosphatidyl-N-methylethanolamine (1-16:1, 2-18:1) → H+ + S-adenosyl-L-homocysteine + phosphatidyl-N,N-dimethylethanolamine (1-16:1, 2-18:1) | system | 2.1.1.17, 2.1.1.71 | KQC42909.1 | -
phosphatidyl-N,N-dimethylethanolamine methyltransferase (1-16:1, 2-18:1), ER membrane | S-adenosyl-L-methionine + phosphatidyl-N,N-dimethylethanolamine (1-16:1, 2-18:1) → H+ + S-adenosyl-L-homocysteine + phosphatidylcholine (1-16:1, 2-18:1) | system | 2.1.1.17, 2.1.1.71 | KQC42909.1 | -
PC phospholipase D (1-16:1, 2-18:1), cell envelope | H2O + phosphatidylcholine (1-16:1, 2-18:1) → choline + H+ + phosphatidate (1-16:1, 2-18:1) | system | 3.1.4.4 | KQC42600.1 | -
PA phosphatase (1-16:1, 2-18:1), ER membrane | H2O + phosphatidate (1-16:1, 2-18:1) → phosphate + diglyceride (1-16:1, 2-18:1) | system | 3.1.3.-, 3.1.3.4, 3.1.3.81 | KQC41915.1 or KQC44507.1 or KQC44708.1 | -
DAG kinase (1-16:1, 2-18:1), ER membrane | CTP + diglyceride (1-16:1, 2-18:1) → CDP + H+ + phosphatidate (1-16:1, 2-18:1) | system | 2.7.1.174 | KQC40864.1 | -
ethanolaminephosphotransferase (1-16:1, 2-18:1), ER membrane | CDP-ethanolamine + diglyceride (1-16:1, 2-18:1) → CMP + H+ + phosphatidylethanolamine (1-16:1, 2-18:1) | system | 2.7.8.1, 2.7.8.2 | KQC41468.1 or KQC43452.1 | -
cholinephosphotransferase (1-16:1, 2-18:1), ER membrane | CDP-choline + diglyceride (1-16:1, 2-18:1) → CMP + H+ + phosphatidylcholine (1-16:1, 2-18:1) | system | 2.7.8.1, 2.7.8.2 | KQC41468.1 or KQC43452.1 | -
CDP-diacylglycerol synthase (1-18:0, 2-18:1), ER membrane | CTP + H+ + phosphatidate (1-18:0, 2-18:1) ⇌ diphosphate + CDP-diacylglycerol (1-18:0, 2-18:1) | system | 2.7.7.41 | KQC45446.1 | -
PS synthase (1-18:0, 2-18:1), ER membrane | L-serine + CDP-diacylglycerol (1-18:0, 2-18:1) → CMP + H+ + phosphatidyl-L-serine (1-18:0, 2-18:1) | system | 2.7.8.8 | KQC44337.1 | -
PS decarboxylase (1-18:0, 2-18:1), mitochondrial membrane | H+ + phosphatidyl-L-serine (1-18:0, 2-18:1) → carbon dioxide + phosphatidylethanolamine (1-18:0, 2-18:1) | system | 4.1.1.65 | KQC41502.1 or KQC43726.1 | -
PE methyltransferase (1-18:0, 2-18:1), ER membrane | S-adenosyl-L-methionine + phosphatidylethanolamine (1-18:0, 2-18:1) → H+ + S-adenosyl-L-homocysteine + phosphatidyl-N-methylethanolamine (1-18:0, 2-18:1) | system | 2.1.1.17, 2.1.1.71 | KQC42909.1 or KQC43738.1 | -
phosphatidyl-N-methylethanolamine methyltransferase (1-18:0, 2-18:1), ER membrane | S-adenosyl-L-methionine + phosphatidyl-N-methylethanolamine (1-18:0, 2-18:1) → H+ + S-adenosyl-L-homocysteine + phosphatidyl-N,N-dimethylethanolamine (1-18:0, 2-18:1) | system | 2.1.1.17, 2.1.1.71 | KQC42909.1 | -
phosphatidyl-N,N-dimethylethanolamine methyltransferase (1-18:0, 2-18:1), ER membrane | S-adenosyl-L-methionine + phosphatidyl-N,N-dimethylethanolamine (1-18:0, 2-18:1) → H+ + S-adenosyl-L-homocysteine + phosphatidylcholine (1-18:0, 2-18:1) | system | 2.1.1.17, 2.1.1.71 | KQC42909.1 | -
PC phospholipase D (1-18:0, 2-18:1), cell envelope | H2O + phosphatidylcholine (1-18:0, 2-18:1) → choline + H+ + phosphatidate (1-18:0, 2-18:1) | system | 3.1.4.4 | KQC42600.1 | -
PA phosphatase (1-18:0, 2-18:1), ER membrane | H2O + phosphatidate (1-18:0, 2-18:1) → phosphate + diglyceride (1-18:0, 2-18:1) | system | 3.1.3.-, 3.1.3.4, 3.1.3.81 | KQC41915.1 or KQC44507.1 or KQC44708.1 | -
DAG kinase (1-18:0, 2-18:1), ER membrane | CTP + diglyceride (1-18:0, 2-18:1) → CDP + H+ + phosphatidate (1-18:0, 2-18:1) | system | 2.7.1.174 | KQC40864.1 | -
ethanolaminephosphotransferase (1-18:0, 2-18:1), ER membrane | CDP-ethanolamine + diglyceride (1-18:0, 2-18:1) → CMP + H+ + phosphatidylethanolamine (1-18:0, 2-18:1) | system | 2.7.8.1, 2.7.8.2 | KQC41468.1 or KQC43452.1 | -
cholinephosphotransferase (1-18:0, 2-18:1), ER membrane | CDP-choline + diglyceride (1-18:0, 2-18:1) → CMP + H+ + phosphatidylcholine (1-18:0, 2-18:1) | system | 2.7.8.1, 2.7.8.2 | KQC41468.1 or KQC43452.1 | -
CDP-diacylglycerol synthase (1-18:1, 2-18:1), ER membrane | CTP + H+ + phosphatidate (1-18:1, 2-18:1) ⇌ diphosphate + CDP-diacylglycerol (1-18:1, 2-18:1) | system | 2.7.7.41 | KQC45446.1 | -
PS synthase (1-18:1, 2-18:1), ER membrane | L-serine + CDP-diacylglycerol (1-18:1, 2-18:1) → CMP + H+ + phosphatidyl-L-serine (1-18:1, 2-18:1) | system | 2.7.8.8 | KQC44337.1 | -
PS decarboxylase (1-18:1, 2-18:1), mitochondrial membrane | H+ + phosphatidyl-L-serine (1-18:1, 2-18:1) → carbon dioxide + phosphatidylethanolamine (1-18:1, 2-18:1) | system | 4.1.1.65 | KQC41502.1 or KQC43726.1 | -
PE methyltransferase (1-18:1, 2-18:1), ER membrane | S-adenosyl-L-methionine + phosphatidylethanolamine (1-18:1, 2-18:1) → H+ + S-adenosyl-L-homocysteine + phosphatidyl-N-methylethanolamine (1-18:1, 2-18:1) | system | 2.1.1.17, 2.1.1.71 | KQC42909.1 or KQC43738.1 | -
phosphatidyl-N-methylethanolamine methyltransferase (1-18:1, 2-18:1), ER membrane | S-adenosyl-L-methionine + phosphatidyl-N-methylethanolamine (1-18:1, 2-18:1) → H+ + S-adenosyl-L-homocysteine + phosphatidyl-N,N-dimethylethanolamine (1-18:1, 2-18:1) | system | 2.1.1.17, 2.1.1.71 | KQC42909.1 | -
phosphatidyl-N,N-dimethylethanolamine methyltransferase (1-18:1, 2-18:1), ER membrane | S-adenosyl-L-methionine + phosphatidyl-N,N-dimethylethanolamine (1-18:1, 2-18:1) → H+ + S-adenosyl-L-homocysteine + phosphatidylcholine (1-18:1, 2-18:1) | system | 2.1.1.17, 2.1.1.71 | KQC42909.1 | -
PC phospholipase D (1-18:1, 2-18:1), cell envelope | H2O + phosphatidylcholine (1-18:1, 2-18:1) → choline + H+ + phosphatidate (1-18:1, 2-18:1) | system | 3.1.4.4 | KQC42600.1 | -
PA phosphatase (1-18:1, 2-18:1), ER membrane | H2O + phosphatidate (1-18:1, 2-18:1) → phosphate + diglyceride (1-18:1, 2-18:1) | system | 3.1.3.-, 3.1.3.4, 3.1.3.81 | KQC41915.1 or KQC44507.1 or KQC44708.1 | -
DAG kinase (1-18:1, 2-18:1), ER membrane | CTP + diglyceride (1-18:1, 2-18:1) → CDP + H+ + phosphatidate (1-18:1, 2-18:1) | system | 2.7.1.174 | KQC40864.1 | -
ethanolaminephosphotransferase (1-18:1, 2-18:1), ER membrane | CDP-ethanolamine + diglyceride (1-18:1, 2-18:1) → CMP + H+ + phosphatidylethanolamine (1-18:1, 2-18:1) | system | 2.7.8.1, 2.7.8.2 | KQC41468.1 or KQC43452.1 | -
cholinephosphotransferase (1-18:1, 2-18:1), ER membrane | CDP-choline + diglyceride (1-18:1, 2-18:1) → CMP + H+ + phosphatidylcholine (1-18:1, 2-18:1) | system | 2.7.8.1, 2.7.8.2 | KQC41468.1 or KQC43452.1 | -
ethanolaminephosphotransferase (1-16:0, 2-16:1), ER membrane | CDP-ethanolamine + diglyceride (1-16:0, 2-16:1) → CMP + H+ + phosphatidylethanolamine (1-16:0, 2-16:1) | system | 2.7.8.1, 2.7.8.2 | KQC41468.1 or KQC43452.1 | -
cholinephosphotransferase (1-16:0, 2-16:1), ER membrane | CDP-choline + diglyceride (1-16:0, 2-16:1) → CMP + H+ + phosphatidylcholine (1-16:0, 2-16:1) | system | 2.7.8.1, 2.7.8.2 | KQC41468.1 or KQC43452.1 | -
1-acyl-sn-glycerol-3-phosphate acyltransferase (1-16:0, 2-18:1), ER membrane | oleoyl-CoA + 1-acyl-sn-glycerol 3-phosphate (16:0) → coenzyme A + phosphatidate (1-16:0, 2-18:1) | system | 2.3.1.23, 2.3.1.51, 3.1.1.3 | KQC40985.1 or KQC41069.1 or KQC42546.1 or KQC45008.1 | -
dihydroxyacetone phosphate acyltransferase (16:0), ER membrane | dihydroxyacetone phosphate + palmitoyl-CoA → coenzyme A + acylglycerone phosphate (16:0) | system | 2.3.1.15, 2.3.1.42 | KQC42568.1 or KQC45408.1 or KQC45409.1 | -
B-ketoacyl-CoA reductase (3-hydroxyoctadecanoyl-CoA) | 3-oxooctadecanoyl-CoA + H+ + NADPH → 3-hydroxyoctadecanoyl-CoA + NADP(+) | system | 1.1.1.330 | KQC45565.1 | -
B-hydroxyacyl-CoA dehydratase (trans-octadec-2-enoyl-CoA) | 3-hydroxyoctadecanoyl-CoA ⇌ H2O + trans-octadec-2-enoyl-CoA | system | 4.2.1.134 | KQC43059.1 | -
trans-2-enoyl-CoA reductase (n-C18:0CoA) | H+ + NADPH + trans-octadec-2-enoyl-CoA → NADP(+) + stearoyl-CoA | system | 1.3.1.93 | KQC44979.1 | -
acyl-CoA oxidase (octadecanoyl-CoA) | oxygen + stearoyl-CoA → hydrogen peroxide + trans-octadec-2-enoyl-CoA | system | 1.3.3.6 | KQC44054.1 | -
peroxisomal acyl-CoA thioesterase | H2O + stearoyl-CoA → coenzyme A + H+ + stearate | system | 3.1.2.2 | KQC42956.1 | -
elongase II or III (3-oxoicosanoyl-CoA) | H+ + malonyl-CoA + stearoyl-CoA → carbon dioxide + coenzyme A + 3-oxoicosanoyl-CoA | system | 2.3.1.199 | KQC42449.1 or KQC43145.1 or KQC45241.1 | -
B-ketoacyl-CoA reductase (3-hydroxyicosanoyl-CoA) | H+ + NADPH + 3-oxoicosanoyl-CoA → NADP(+) + 3-hydroxyicosanoyl-CoA | system | 1.1.1.330 | KQC45565.1 | -
B-hydroxyacyl-CoA dehydratase (trans-icos-2-enoyl-CoA) | 3-hydroxyicosanoyl-CoA ⇌ H2O + trans-icos-2-enoyl-CoA | system | 4.2.1.134 | KQC43059.1 | -
trans-2-enoyl-CoA reductase (n-C20:0CoA) | H+ + NADPH + trans-icos-2-enoyl-CoA → NADP(+) + icosanoyl-CoA | system | 1.3.1.93 | KQC44979.1 | -
elongase II or III (3-oxodocosanoyl-CoA) | H+ + malonyl-CoA + icosanoyl-CoA → carbon dioxide + coenzyme A + 3-oxodocosanoyl-CoA | system | 2.3.1.199 | KQC42449.1 or KQC43145.1 or KQC45241.1 | -
B-ketoacyl-CoA reductase (3-hydroxydocosanoyl-CoA) | H+ + NADPH + 3-oxodocosanoyl-CoA → NADP(+) + 3-hydroxydocosanoyl-CoA | system | 1.1.1.330 | KQC45565.1 | -
B-hydroxyacyl-CoA dehydratase (trans-docos-2-enoyl-CoA) | 3-hydroxydocosanoyl-CoA ⇌ H2O + trans-docos-2-enoyl-CoA | system | 4.2.1.134 | KQC43059.1 | -
trans-2-enoyl-CoA reductase (n-C22:0CoA) | H+ + NADPH + trans-docos-2-enoyl-CoA → NADP(+) + docosanoyl-CoA | system | 1.3.1.93 | KQC44979.1 | -
elongase II or III (3-oxotetracosanoyl-CoA) | H+ + malonyl-CoA + docosanoyl-CoA → carbon dioxide + coenzyme A + 3-oxotetracosanoyl-CoA | system | 2.3.1.199 | KQC42449.1 or KQC43145.1 or KQC45241.1 | -
B-ketoacyl-CoA reductase (3-hydroxytetracosanoyl-CoA) | H+ + NADPH + 3-oxotetracosanoyl-CoA → NADP(+) + 3-hydroxytetracosanoyl-CoA | system | 1.1.1.330 | KQC45565.1 | -
B-hydroxyacyl-CoA dehydratase (trans-tetracos-2-enoyl-CoA) | 3-hydroxytetracosanoyl-CoA ⇌ H2O + trans-tetracos-2-enoyl-CoA | system | 4.2.1.134 | KQC43059.1 | -
trans-2-enoyl-CoA reductase (n-C24:0CoA) | H+ + NADPH + trans-tetracos-2-enoyl-CoA → NADP(+) + tetracosanoyl-CoA | system | 1.3.1.93 | KQC44979.1 | -
elongase III (3-oxohexacosanoyl-CoA) | H+ + malonyl-CoA + tetracosanoyl-CoA → 3-oxohexacosanoyl-CoA + carbon dioxide + coenzyme A | system | 2.3.1.199 | KQC42449.1 or KQC43145.1 or KQC45241.1 | -
acetyl-CoA C-acyltransferase (tetracosanoyl-CoA) | 3-oxohexacosanoyl-CoA + coenzyme A → acetyl-CoA + tetracosanoyl-CoA | system | 2.3.1.16 | KQC43355.1 | -
acyl-CoA oxidase (tetracosanoyl-CoA) | oxygen + tetracosanoyl-CoA → hydrogen peroxide + trans-tetracos-2-enoyl-CoA | system | 1.3.3.6 | KQC44054.1 | -
B-ketoacyl-CoA reductase ((S)-3-hydroxyhexacosanoyl-CoA) | 3-oxohexacosanoyl-CoA + H+ + NADPH → (S)-3-hydroxyhexacosanoyl-CoA + NADP(+) | system | 1.1.1.330 | KQC45565.1 | -
B-hydroxyacyl-CoA dehydratase (trans-hexacos-2-enoyl-CoA) | (S)-3-hydroxyhexacosanoyl-CoA ⇌ H2O + trans-hexacos-2-enoyl-CoA | system | 4.2.1.134 | KQC43059.1 | -
trans-2-enoyl-CoA reductase (n-C26:0CoA) | H+ + NADPH + trans-hexacos-2-enoyl-CoA → hexacosanoyl-CoA + NADP(+) | system | 1.3.1.93 | KQC44979.1 | -
acyl-CoA oxidase (hexacosanoyl-CoA) | hexacosanoyl-CoA + oxygen → hydrogen peroxide + trans-hexacos-2-enoyl-CoA | system | 1.3.3.6 | KQC44054.1 | -
acetyl-CoA C-acyltransferase (docosanoyl-CoA) | coenzyme A + 3-oxotetracosanoyl-CoA → acetyl-CoA + docosanoyl-CoA | system | 2.3.1.16 | KQC43355.1 | -
acyl-CoA oxidase (docosanoyl-CoA) | oxygen + docosanoyl-CoA → hydrogen peroxide + trans-docos-2-enoyl-CoA | system | 1.3.3.6 | KQC44054.1 | -
acetyl-CoA C-acyltransferase (icosanoyl-CoA) | coenzyme A + 3-oxodocosanoyl-CoA → acetyl-CoA + icosanoyl-CoA | system | 2.3.1.16 | KQC43355.1 | -
acyl-CoA oxidase (icosanoyl-CoA) | oxygen + icosanoyl-CoA → hydrogen peroxide + trans-icos-2-enoyl-CoA | system | 1.3.3.6 | KQC44054.1 | -
acetyl-CoA C-acyltransferase (stearoyl-CoA) | coenzyme A + 3-oxoicosanoyl-CoA → acetyl-CoA + stearoyl-CoA | system | 2.3.1.16 | KQC43355.1 | -
glycerol-3-phosphate acyltransferase (18:0), ER membrane | glycerol 3-phosphate + stearoyl-CoA → coenzyme A + 1-acyl-sn-glycerol 3-phosphate (18:0) | system | 2.3.1.15, 2.3.1.42 | KQC42568.1 or KQC45408.1 | -
1-acyl-sn-glycerol-3-phosphate acyltransferase (1-18:0, 2-16:1), ER membrane | palmitoleoyl-CoA(4-) + 1-acyl-sn-glycerol 3-phosphate (18:0) → coenzyme A + phosphatidate (1-18:0, 2-16:1) | system | 2.3.1.23, 2.3.1.51 | KQC40985.1 | -
1-acyl-sn-glycerol-3-phosphate acyltransferase (1-18:0, 2-18:1), ER membrane | oleoyl-CoA + 1-acyl-sn-glycerol 3-phosphate (18:0) → coenzyme A + phosphatidate (1-18:0, 2-18:1) | system | 2.3.1.23, 2.3.1.51, 3.1.1.3 | KQC40985.1 or KQC41069.1 or KQC42546.1 or KQC45008.1 | -
dihydroxyacetone phosphate acyltransferase (18:0), ER membrane | dihydroxyacetone phosphate + stearoyl-CoA → coenzyme A + acylglycerone phosphate (18:0) | system | 2.3.1.15, 2.3.1.42 | KQC42568.1 or KQC45408.1 | -
succinate-CoA ligase (ADP-forming) | ADP + phosphate + succinyl-CoA → ATP + coenzyme A + succinate | system | 6.2.1.5 | KQC43662.1 and KQC41016.1 | -
isocitrate lyase | isocitrate → glyoxylate + succinate | system | 4.1.3.1, 4.1.3.30 | KQC40627.1 or KQC44379.1 | -
phosphoenolpyruvate carboxykinase | ATP + oxaloacetate → ADP + carbon dioxide + phosphoenolpyruvate | system | 4.1.1.49 | KQC42537.1 | -
3-phosphoshikimate 1-carboxyvinyltransferase | 3-phosphoshikimic acid + phosphoenolpyruvate → 5-O-(1-carboxyvinyl)-3-phosphoshikimic acid + phosphate | system | 1.1.1.25, 2.5.1.19, 2.7.1.71, 4.2.1.10, 4.2.3.4 | KQC44845.1 | -
chorismate synthase | 5-O-(1-carboxyvinyl)-3-phosphoshikimic acid → chorismate + phosphate | system | 4.2.3.5 | KQC44007.1 | -
anthranilate synthase | chorismate + L-glutamine → anthranilate + H+ + L-glutamate + pyruvate | system | 4.1.3.27 | KQC44405.1 and KQC42815.1 | -
chorismate mutase | chorismate → prephenate | system | 5.4.99.5 | KQC40670.1 | -
prephenate dehydratase | H+ + prephenate → carbon dioxide + H2O + keto-phenylpyruvate | system | 4.2.1.51 | KQC41628.1 | -
enolase | 2-phospho-D-glyceric acid ⇌ H2O + phosphoenolpyruvate | system | 4.2.1.11 | KQC40366.1 or KQC40794.1 or KQC42074.1 or KQC43404.1 or KQC43652.1 | -
pyruvate kinase | ADP + H+ + phosphoenolpyruvate → ATP + pyruvate | system | 2.7.1.40 | KQC40835.1 or KQC45720.1 | -
arginase | H2O + L-arginine → ornithine + urea | system | 3.5.3.1 | KQC40521.1 or KQC45837.1 | -
ornithine decarboxylase | H+ + ornithine → carbon dioxide + putrescine | system | 4.1.1.17 | KQC42792.1 | -
histidinol-phosphatase | H2O + L-histidinol phosphate → L-histidinol + phosphate | system | 3.1.3.15 | KQC44133.1 | -
histidinol dehydrogenase | H2O + L-histidinol + 2 NAD → 3 H+ + L-histidine + 2 NADH | system | 1.1.1.23, 3.5.4.19, 3.6.1.31 | KQC45289.1 | -
asparagine synthase (glutamine-hydrolysing) | ATP + H2O + L-aspartate + L-glutamine → AMP + diphosphate + H+ + L-asparagine + L-glutamate | system | 6.3.5.4 | KQC40731.1 or KQC43768.1 | -